# Styrene degradation - Formosa sp. Hel3_A1_48
KEGG pathway foh00643
Organism: Formosa sp. Hel3_A1_48 (Prokaryotes > Bacteria > Bacteroidota > Formosa)
Genes are placed on KEGG's reference pathway by orthology. The organism may not use every step.
Class: Metabolism > Xenobiotics biodegradation and metabolism

Reactions:
  Homogentisate => 4-Maleylacetoacetate. Homogentisate + Oxygen <=> 4-Maleylacetoacetate (R02519, EC 1.13.11.5). Catalysed by homogentisate 1,2-dioxygenase: FORMA_14090.
  4-Fumarylacetoacetate => Fumarate + Acetoacetate. Acetoacetate + Fumarate <=> 4-Fumarylacetoacetate + H2O (R01364, EC 3.7.1.2). Catalysed by fumarylacetoacetase: FORMA_18670.
  Acrylamide => Acrylic acid. Acrylic acid + Ammonia <=> Acrylamide + H2O (R05551, EC 3.5.1.4). Catalysed by amidase: FORMA_15550.
  2-Phenylacetamide => Phenylacetic acid. 2-Phenylacetamide + H2O <=> Phenylacetic acid + Ammonia (R02540, EC 3.5.1.4). Catalysed by amidase: FORMA_15550.
